A KEGG organism pathway
Organism: Kocuria rosea (Prokaryotes > Bacteria > Actinomycetota > Kocuria)
Genes are placed on KEGG's reference pathway by orthology. The organism may not use every step.

[Reaction sequence 1]
Step 1: beta-D-Glucose 6-phosphate => D-Glucono-1,5-lactone 6-phosphate. beta-D-Glucose 6-phosphate + NADP+ <=> D-Glucono-1,5-lactone 6-phosphate + NADPH + H+ (R02736, EC 1.1.1.363, 1.1.1.49). Catalysed by glucose-6-phosphate 1-dehydrogenase: EQG70_00495, EQG70_10430. Alternatively: beta-D-Glucose 6-phosphate + NAD+ <=> D-Glucono-1,5-lactone 6-phosphate + NADH + H+ (R10907, EC 1.1.1.363). Catalysed by glucose-6-phosphate 1-dehydrogenase: EQG70_00495, EQG70_10430.
Step 2: D-Glucono-1,5-lactone 6-phosphate => 6-Phospho-D-gluconate. D-Glucono-1,5-lactone 6-phosphate + H2O <=> 6-Phospho-D-gluconate (R02035, EC 3.1.1.31). Catalysed by 6-phosphogluconolactonase: pgl (EQG70_10440).
Step 3: 6-Phospho-D-gluconate => D-Ribulose 5-phosphate. 6-Phospho-D-gluconate + NADP+ <=> D-Ribulose 5-phosphate + CO2 + NADPH + H+ (R01528, EC 1.1.1.44). Catalysed by 6-phosphogluconate dehydrogenase: gnd (EQG70_01260), gndA (EQG70_07815), gnd (EQG70_08425). Alternatively: 6-Phospho-D-gluconate + NAD+ <=> D-Ribulose 5-phosphate + CO2 + NADH + H+ (R10221, EC 1.1.1.343). Catalysed by 6-phosphogluconate dehydrogenase: gnd, gndA.
Step 4: D-Ribulose 5-phosphate <=> D-Xylulose 5-phosphate (R01529, EC 5.1.3.1). Catalysed by ribulose-phosphate 3-epimerase: rpe (EQG70_10860).
Step 5: From the product of step 3: D-Ribulose 5-phosphate <=> D-Ribose 5-phosphate. D-Ribose 5-phosphate <=> D-Ribulose 5-phosphate (R01056, EC 5.3.1.6). Catalysed by ribose 5-phosphate isomerase B: EQG70_07920, EQG70_16765.
Step 6: D-Ribose 5-phosphate + D-Xylulose 5-phosphate <=> Sedoheptulose 7-phosphate + D-Glyceraldehyde 3-phosphate. Sedoheptulose 7-phosphate + D-Glyceraldehyde 3-phosphate <=> D-Ribose 5-phosphate + D-Xylulose 5-phosphate (R01641, EC 2.2.1.1). Catalysed by transketolase: EQG70_09045, EQG70_09050, EQG70_10415.
Step 7: Sedoheptulose 7-phosphate + D-Glyceraldehyde 3-phosphate <=> D-Erythrose 4-phosphate + D-Fructose 6-phosphate (R08575, EC 2.2.1.2). Catalysed by transaldolase: tal (EQG70_10420).
Step 8: D-Erythrose 4-phosphate + D-Xylulose 5-phosphate <=> D-Fructose 6-phosphate + D-Glyceraldehyde 3-phosphate. D-Fructose 6-phosphate + D-Glyceraldehyde 3-phosphate <=> D-Erythrose 4-phosphate + D-Xylulose 5-phosphate (R01067, EC 2.2.1.1). Catalysed by transketolase: EQG70_09045, EQG70_09050, EQG70_10415.
Step 9: D-Fructose 6-phosphate <=> alpha-D-Glucose 6-phosphate. alpha-D-Glucose 6-phosphate <=> D-Fructose 6-phosphate (R13199, EC 5.3.1.9). Catalysed by glucose-6-phosphate isomerase: EQG70_10425.
Step 10: alpha-D-Glucose 6-phosphate <=> beta-D-Glucose 6-phosphate (R02739, EC 5.3.1.9). Catalysed by glucose-6-phosphate isomerase: EQG70_10425.

[Reaction sequence 2]
Step 1: alpha-D-Glucose => alpha-D-Glucose 6-phosphate. Polyphosphate + alpha-D-Glucose <=> Polyphosphate + alpha-D-Glucose 6-phosphate (R02189, EC 2.7.1.63). Catalysed by polyphosphate glucokinase: EQG70_01095, EQG70_04700, EQG70_11160.
Step 2: alpha-D-Glucose 6-phosphate <=> D-Fructose 6-phosphate. Reaction R13199 (EQG70_10425), as in step 9 of reaction sequence 1.
Step 3: D-Fructose 6-phosphate => D-Fructose 1,6-bisphosphate. ATP + D-Fructose 6-phosphate <=> ADP + D-Fructose 1,6-bisphosphate (R00756, EC 2.7.1.11). Catalysed by ATP-dependent phosphofructokinase / diphosphate-dependent phosphofructokinase: EQG70_05650.
Step 4: D-Fructose 1,6-bisphosphate <=> Glycerone phosphate + D-Glyceraldehyde 3-phosphate (R01068, EC 4.1.2.13). Catalysed by fructose-bisphosphate aldolase, class II: EQG70_03180.
Step 5: Glycerone phosphate <=> D-Glyceraldehyde 3-phosphate. D-Glyceraldehyde 3-phosphate <=> Glycerone phosphate (R01015, EC 5.3.1.1). Catalysed by triosephosphate isomerase (TIM): EQG70_10460.
Step 6: D-Glyceraldehyde 3-phosphate <=> 3-Phospho-D-glyceroyl phosphate. D-Glyceraldehyde 3-phosphate + Orthophosphate + NAD+ <=> 3-Phospho-D-glyceroyl phosphate + NADH + H+ (R01061, EC 1.2.1.12, 1.2.1.59). Catalysed by glyceraldehyde 3-phosphate dehydrogenase (phosphorylating): gap (EQG70_10470), EQG70_14640; glyceraldehyde-3-phosphate dehydrogenase (NAD(P)+) (phosphorylating): EQG70_01390, EQG70_08545. Alternatively: D-Glyceraldehyde 3-phosphate + Orthophosphate + NADP+ <=> 3-Phospho-D-glyceroyl phosphate + NADPH + H+ (R01063, EC 1.2.1.59). Catalysed by glyceraldehyde-3-phosphate dehydrogenase (NAD(P)+) (phosphorylating): EQG70_01390, EQG70_08545.
Step 7: 3-Phospho-D-glyceroyl phosphate <=> 3-Phospho-D-glycerate. ATP + 3-Phospho-D-glycerate <=> ADP + 3-Phospho-D-glyceroyl phosphate (R01512, EC 2.7.2.3). Catalysed by phosphoglycerate kinase: pgk (EQG70_10465).
Step 8: 3-Phospho-D-glycerate <=> 2-Phospho-D-glycerate. 2-Phospho-D-glycerate <=> 3-Phospho-D-glycerate (R01518, EC 5.4.2.11). Catalysed by 2,3-bisphosphoglycerate-dependent phosphoglycerate mutase: EQG70_13995.
Step 9: 2-Phospho-D-glycerate <=> Phosphoenolpyruvate. 2-Phospho-D-glycerate <=> Phosphoenolpyruvate + H2O (R00658, EC 4.2.1.11). Catalysed by enolase 1/2/3: EQG70_13230.
Step 10: Phosphoenolpyruvate => Pyruvate. ATP + Pyruvate <=> ADP + Phosphoenolpyruvate (R00200, EC 2.7.1.40). Catalysed by pyruvate kinase: EQG70_04210, pyk (EQG70_10745).

[Reaction sequence 3]
Step 1: Acetyl-CoA + Oxaloacetate <=> Citrate. Citrate + CoA <=> Acetyl-CoA + H2O + Oxaloacetate (R00351, EC 2.3.3.1). Catalysed by citrate synthase: EQG70_06400, EQG70_16995.
Step 2: Citrate => Isocitrate. Citrate <=> cis-Aconitate + H2O (R01325, EC 4.2.1.3). Catalysed by aconitate hydratase: EQG70_08795, EQG70_10960. Then: Isocitrate <=> cis-Aconitate + H2O (R01900, EC 4.2.1.3). Catalysed by aconitate hydratase: EQG70_08795, EQG70_10960. Alternatively: Citrate <=> Isocitrate (R01324, EC 4.2.1.3). Catalysed by aconitate hydratase: EQG70_08795, EQG70_10960.
Step 3: Isocitrate => 2-Oxoglutarate. Isocitrate + NADP+ <=> Oxalosuccinate + NADPH + H+ (R01899, EC 1.1.1.42). Catalysed by isocitrate dehydrogenase: EQG70_13385. Then: Oxalosuccinate <=> 2-Oxoglutarate + CO2 (R00268, EC 1.1.1.42). Catalysed by isocitrate dehydrogenase: EQG70_13385. Alternatively: Isocitrate + NADP+ <=> 2-Oxoglutarate + CO2 + NADPH + H+ (R00267, EC 1.1.1.42). Catalysed by isocitrate dehydrogenase: EQG70_13385.
Step 4: 2-Oxoglutarate + Enzyme N6-(lipoyl)lysine => [Dihydrolipoyllysine-residue succinyltransferase] S-succinyldihydrolipoyllysine. 2-Oxoglutarate + Thiamin diphosphate <=> 3-Carboxy-1-hydroxypropyl-ThPP + CO2 (R00621, EC 1.2.4.2). Catalysed by multifunctional 2-oxoglutarate metabolism enzyme: EQG70_06975. Then: 3-Carboxy-1-hydroxypropyl-ThPP + Enzyme N6-(lipoyl)lysine <=> [Dihydrolipoyllysine-residue succinyltransferase] S-succinyldihydrolipoyllysine + Thiamin diphosphate (R03316, EC 1.2.4.2). Catalysed by multifunctional 2-oxoglutarate metabolism enzyme: EQG70_06975. Alternatively: 2-Oxoglutarate + Enzyme N6-(lipoyl)lysine <=> [Dihydrolipoyllysine-residue succinyltransferase] S-succinyldihydrolipoyllysine + CO2 (R01700, EC 1.2.4.2). Catalysed by multifunctional 2-oxoglutarate metabolism enzyme: EQG70_06975.
Step 5: [Dihydrolipoyllysine-residue succinyltransferase] S-succinyldihydrolipoyllysine => Succinyl-CoA + Enzyme N6-(dihydrolipoyl)lysine. Succinyl-CoA + Enzyme N6-(dihydrolipoyl)lysine <=> CoA + [Dihydrolipoyllysine-residue succinyltransferase] S-succinyldihydrolipoyllysine (R02570, EC 2.3.1.61). Catalysed by multifunctional 2-oxoglutarate metabolism enzyme: EQG70_06975.
Step 6: Enzyme N6-(dihydrolipoyl)lysine => Enzyme N6-(lipoyl)lysine. Enzyme N6-(dihydrolipoyl)lysine + NAD+ <=> Enzyme N6-(lipoyl)lysine + NADH + H+ (R07618, EC 1.8.1.4). Catalysed by dihydrolipoyl dehydrogenase: lpdA (EQG70_11090).
Step 7: Succinyl-CoA <=> Succinate. ATP + Succinate + CoA <=> ADP + Orthophosphate + Succinyl-CoA (R00405, EC 6.2.1.5). Catalysed by succinyl-CoA synthetase alpha subunit: sucD (EQG70_13595); succinyl-CoA synthetase beta subunit: EQG70_13600.
Step 8: Succinate <=> Fumarate. Quinone + Succinate <=> Hydroquinone + Fumarate (R02164, EC 1.3.5.1). Catalysed by succinate dehydrogenase flavoprotein subunit: EQG70_13300; succinate dehydrogenase iron-sulfur subunit: EQG70_03575, EQG70_08825, EQG70_13305; succinate dehydrogenase cytochrome b subunit: EQG70_03580, sdhC (EQG70_13290); succinate dehydrogenase membrane anchor subunit: EQG70_13295.
Step 9: Fumarate <=> (S)-Malate. (S)-Malate <=> Fumarate + H2O (R01082, EC 4.2.1.2). Catalysed by fumarate hydratase, class II: EQG70_13020.
Step 10: (S)-Malate => Oxaloacetate. (S)-Malate + NAD+ <=> Oxaloacetate + NADH + H+ (R00342, EC 1.1.1.37). Catalysed by malate dehydrogenase: EQG70_11050. Alternatively: (S)-Malate + Quinone <=> Oxaloacetate + Hydroquinone (R00361, EC 1.1.5.4). Catalysed by malate dehydrogenase (quinone): EQG70_07310.

[Reaction sequence 4]
Step 1: Acetyl-CoA + Oxaloacetate <=> Citrate. Reaction R00351 (EQG70_06400, EQG70_16995), as in step 1 of reaction sequence 3.
Step 2: Citrate => cis-Aconitate. Reaction R01325 (EQG70_08795, EQG70_10960), as in step 2 of reaction sequence 3.
Step 3: cis-Aconitate => Isocitrate. Reaction R01900 (EQG70_08795, EQG70_10960), as in step 2 of reaction sequence 3.
Step 4: Isocitrate => Glyoxylate. Isocitrate <=> Succinate + Glyoxylate (R00479, EC 4.1.3.1). Catalysed by isocitrate/methylisocitrate lyase: aceA (EQG70_05325).
Step 5: Acetyl-CoA + Glyoxylate <=> (S)-Malate. (S)-Malate + CoA <=> Acetyl-CoA + H2O + Glyoxylate (R00472, EC 2.3.3.9). Catalysed by malate synthase: EQG70_05330, aceB (EQG70_15685).
Step 6: (S)-Malate <=> Oxaloacetate. Reaction R00342 (EQG70_11050), as in step 10 of reaction sequence 3.

[Reaction sequence 5]
Step 1: Glycine + Lipoylprotein <=> [Protein]-S8-aminomethyldihydrolipoyllysine + CO2 (R03425, EC 1.4.4.2). Catalysed by glycine cleavage system P protein (glycine dehydrogenase): gcvP (EQG70_00260), gcvP (EQG70_05710).
Step 2: [Protein]-S8-aminomethyldihydrolipoyllysine + Tetrahydrofolate <=> Dihydrolipoylprotein + 5,10-Methylenetetrahydrofolate + Ammonia (R04125, EC 2.1.2.10). Catalysed by glycine cleavage system T protein (aminomethyltransferase): gcvT (EQG70_00255).
Step 3: Dihydrolipoylprotein => Lipoylprotein. Dihydrolipoylprotein + NAD+ <=> Lipoylprotein + NADH + H+ (R03815, EC 1.8.1.4). Catalysed by dihydrolipoyl dehydrogenase: lpdA.
Step 4: From the substrate of step 2: Glycine + Tetrahydrofolate => Ammonia + 5,10-Methylenetetrahydrofolate. Glycine + Tetrahydrofolate + NAD+ <=> 5,10-Methylenetetrahydrofolate + Ammonia + CO2 + NADH + H+ (R01221, EC 1.4.1.27). Catalysed by glycine cleavage system P protein (glycine dehydrogenase): gcvP; dihydrolipoyl dehydrogenase: lpdA; glycine cleavage system T protein (aminomethyltransferase): gcvT; glycine cleavage system H protein: gcvH (EQG70_00250), gcvH (EQG70_11370).

[Reaction sequence 6]
Step 1: 3-Phospho-D-glycerate => 3-Phosphonooxypyruvate. 3-Phospho-D-glycerate + NAD+ <=> 3-Phosphonooxypyruvate + NADH + H+ (R01513, EC 1.1.1.95). Catalysed by D-3-phosphoglycerate dehydrogenase / 2-oxoglutarate reductase: EQG70_14990.
Step 2: 3-Phosphonooxypyruvate => O-Phospho-L-serine. O-Phospho-L-serine + 2-Oxoglutarate <=> 3-Phosphonooxypyruvate + L-Glutamate (R04173, EC 2.6.1.52). Catalysed by phosphoserine aminotransferase: EQG70_13660.
Step 3: O-Phospho-L-serine => L-Serine. O-Phospho-L-serine + H2O <=> L-Serine + Orthophosphate (R00582, EC 3.1.3.3). Catalysed by phosphoserine phosphatase: serB (EQG70_10225).

[Reaction sequence 7]
Step 1: L-Serine => O-Acetyl-L-serine. L-Serine + Acetyl-CoA <=> O-Acetyl-L-serine + CoA (R00586, EC 2.3.1.30). Catalysed by serine O-acetyltransferase: EQG70_01835, EQG70_02190, cysE (EQG70_07820).
Step 2: O-Acetyl-L-serine + Hydrogen sulfide => L-Cysteine. O-Acetyl-L-serine + Hydrogen sulfide <=> L-Cysteine + Acetate (R00897, EC 2.5.1.47). Catalysed by cysteine synthase: cysK (EQG70_01660), cysK (EQG70_07825), cysK (EQG70_08630).

[Reaction sequence 8]
Step 1: Acetyl-CoA <=> Acetyl phosphate. Acetyl-CoA + Orthophosphate <=> CoA + Acetyl phosphate (R00230, EC 2.3.1.8). Catalysed by phosphate acetyltransferase: EQG70_02900.
Step 2: Acetyl phosphate <=> Acetate. ATP + Acetate <=> ADP + Acetyl phosphate (R00315, EC 2.7.2.1). Catalysed by acetate kinase: EQG70_02895.

[Reaction sequence 9 (genes listed for only part of it)]
Step 1: CO2 + D-Ribulose 1,5-bisphosphate => 3-Phospho-D-glycerate. Reaction R00024. No gene is listed for this step.
Step 2: 3-Phospho-D-glycerate <=> 3-Phospho-D-glyceroyl phosphate. Reaction R01512 (pgk), as in step 7 of reaction sequence 2.
Step 3: 3-Phospho-D-glyceroyl phosphate <=> D-Glyceraldehyde 3-phosphate. Reaction R01061 (gap, EQG70_14640, EQG70_01390, EQG70_08545), as in step 6 of reaction sequence 2. Alternatively: Reaction R01063 (EQG70_01390, EQG70_08545), as in step 6 of reaction sequence 2.
Step 4: D-Glyceraldehyde 3-phosphate <=> Glycerone phosphate. Reaction R01015 (EQG70_10460), as in step 5 of reaction sequence 2.
Step 5: D-Glyceraldehyde 3-phosphate + Glycerone phosphate <=> D-Fructose 1,6-bisphosphate. Reaction R01068 (EQG70_03180), as in step 4 of reaction sequence 2.
Step 6: D-Fructose 1,6-bisphosphate => D-Fructose 6-phosphate. D-Fructose 1,6-bisphosphate + H2O <=> D-Fructose 6-phosphate + Orthophosphate (R00762, EC 3.1.3.11). Catalysed by fructose-1,6-bisphosphatase II: glpX (EQG70_13005).
Step 7: D-Fructose 6-phosphate + D-Glyceraldehyde 3-phosphate <=> D-Erythrose 4-phosphate + D-Xylulose 5-phosphate. Reaction R01067 (EQG70_09045, EQG70_09050, EQG70_10415), as in step 8 of reaction sequence 1.
Step 8: D-Erythrose 4-phosphate + Glycerone phosphate => Sedoheptulose 1,7-bisphosphate. Sedoheptulose 1,7-bisphosphate <=> Glycerone phosphate + D-Erythrose 4-phosphate (R01829, EC 4.1.2.13). Catalysed by fructose-bisphosphate aldolase, class II: EQG70_03180.
Step 9: From the product of step 7: D-Erythrose 4-phosphate + D-Fructose 6-phosphate <=> Sedoheptulose 7-phosphate + D-Glyceraldehyde 3-phosphate. Reaction R08575 (tal), as in step 7 of reaction sequence 1.
Step 10: From the product of step 8: Sedoheptulose 1,7-bisphosphate => Sedoheptulose 7-phosphate. Reaction R01845. No gene is listed for this step.
Step 11: Sedoheptulose 7-phosphate + D-Glyceraldehyde 3-phosphate <=> D-Ribose 5-phosphate + D-Xylulose 5-phosphate. Reaction R01641 (EQG70_09045, EQG70_09050, EQG70_10415), as in step 6 of reaction sequence 1.
Step 12: D-Ribose 5-phosphate <=> D-Ribulose 5-phosphate. Reaction R01056 (EQG70_07920, EQG70_16765), as in step 5 of reaction sequence 1.
Step 13: From the product of step 11: D-Xylulose 5-phosphate <=> D-Ribulose 5-phosphate. Reaction R01529 (rpe), as in step 4 of reaction sequence 1.
Step 14: D-Ribulose 5-phosphate => D-Ribulose 1,5-bisphosphate. Reaction R01523. No gene is listed for this step.

[Reaction sequence 10 (genes listed for only part of it)]
Step 1: Acetyl-CoA <=> Pyruvate. Reaction R01196 or R10866. No gene is listed for this step.
Step 2: Pyruvate => Phosphoenolpyruvate. ATP + Pyruvate + H2O <=> AMP + Phosphoenolpyruvate + Orthophosphate (R00199, EC 2.7.9.2). Catalysed by pyruvate, water dikinase: EQG70_14560.
Step 3: Phosphoenolpyruvate => Oxaloacetate. Orthophosphate + Oxaloacetate <=> H2O + Phosphoenolpyruvate + CO2 (R00345, EC 4.1.1.31). Catalysed by phosphoenolpyruvate carboxylase: EQG70_02840.
  Alternative to steps 2-3: Pyruvate => Oxaloacetate. ATP + Pyruvate + HCO3- <=> ADP + Orthophosphate + Oxaloacetate (R00344, EC 6.4.1.1). Catalysed by pyruvate carboxylase: EQG70_11340.
Step 4: Oxaloacetate <=> (S)-Malate. Reaction R00342 (EQG70_11050), as in step 10 of reaction sequence 3.
Step 5: (S)-Malate <=> Fumarate. Reaction R01082 (EQG70_13020), as in step 9 of reaction sequence 3.
Step 6: Fumarate <=> Succinate. Reaction R02164 (EQG70_13300, EQG70_03575, EQG70_08825, EQG70_13305, EQG70_03580, sdhC, EQG70_13295), as in step 8 of reaction sequence 3.
Step 7: Succinate <=> Succinyl-CoA. Reaction R00405 (sucD, EQG70_13600), as in step 7 of reaction sequence 3.
Step 8: Succinyl-CoA <=> 2-Oxoglutarate. Reaction R01197. No gene is listed for this step.
Step 9: 2-Oxoglutarate <=> Isocitrate. Reaction R00267 (EQG70_13385), as in step 3 of reaction sequence 3.
Step 10: Isocitrate => cis-Aconitate. Reaction R01900 (EQG70_08795, EQG70_10960), as in step 2 of reaction sequence 3.
Step 11: cis-Aconitate => Citrate. Reaction R01325 (EQG70_08795, EQG70_10960), as in step 2 of reaction sequence 3.
Step 12: Citrate => (3S)-Citryl-CoA. Reaction R01322. No gene is listed for this step.
Step 13: (3S)-Citryl-CoA => Oxaloacetate + Acetyl-CoA. Reaction R00354. No gene is listed for this step.

[Reaction sequence 11 (genes listed for only part of it)]
Step 1: D-Ribulose 1,5-bisphosphate => 2-Phosphoglycolate + 3-Phospho-D-glycerate. Reaction R03140. No gene is listed for this step.
Step 2: 2-Phosphoglycolate => Glycolate. Reaction R01334. No gene is listed for this step.
Step 3: Glycolate + Oxygen => Glyoxylate + Hydrogen peroxide. Reaction R00475. No gene is listed for this step.
Step 4: Hydrogen peroxide => Oxygen. 2 Hydrogen peroxide <=> Oxygen + 2 H2O (R00009, EC 1.11.1.6). Catalysed by catalase: EQG70_11585, EQG70_14910.
Step 5: From the product of step 3: Glyoxylate + L-Glutamate => 2-Oxoglutarate + Glycine. Glycine + 2-Oxoglutarate <=> Glyoxylate + L-Glutamate (R00372, EC 2.6.1.44). Catalysed by alanine-glyoxylate transaminase / serine-glyoxylate transaminase / serine-pyruvate transaminase: EQG70_03855.
  Alternative to step 5: Glyoxylate => Glycine. L-Alanine + Glyoxylate <=> Pyruvate + Glycine (R00369, EC 2.6.1.44). Catalysed by alanine-glyoxylate transaminase / serine-glyoxylate transaminase / serine-pyruvate transaminase: EQG70_03855.
Step 6: Glycine => L-Serine. 5,10-Methylenetetrahydrofolate + Glycine + H2O <=> Tetrahydrofolate + L-Serine (R00945, EC 2.1.2.1). Catalysed by glycine hydroxymethyltransferase: EQG70_13340, EQG70_16530.
Step 7: L-Serine + Glyoxylate <=> Hydroxypyruvate + Glycine (R00588, EC 2.6.1.45). Catalysed by alanine-glyoxylate transaminase / serine-glyoxylate transaminase / serine-pyruvate transaminase: EQG70_03855.
Step 8: Hydroxypyruvate => D-Glycerate. Reaction R01388 or R01392. No gene is listed for this step.
Step 9: D-Glycerate => 3-Phospho-D-glycerate. Reaction R01514. No gene is listed for this step.
Step 10: From the product of step 7: Glycine => Ammonia. Reaction R01221 (gcvP, lpdA, gcvT, gcvH), as in step 4 of reaction sequence 5.

[Further reactions]
  Acetyl-CoA => Malonyl-CoA. ATP + Acetyl-CoA + HCO3- <=> ADP + Orthophosphate + Malonyl-CoA (R00742, EC 6.4.1.2). Catalysed by acetyl-CoA carboxylase, biotin carboxylase subunit: EQG70_16915; acetyl-CoA carboxylase biotin carboxyl carrier protein: EQG70_16910; acetyl-CoA/propionyl-CoA/long-chain acyl-CoA carboxylase, biotin carboxylase, biotin carboxyl carrier protein: EQG70_12285, EQG70_16355.
  Propanoyl-CoA => (S)-Methylmalonyl-CoA. ATP + Propanoyl-CoA + HCO3- <=> ADP + Orthophosphate + (S)-Methylmalonyl-CoA (R01859, EC 6.4.1.3). Catalysed by acetyl-CoA/propionyl-CoA/long-chain acyl-CoA carboxylase, biotin carboxylase, biotin carboxyl carrier protein: EQG70_12285, EQG70_16355; propionyl-CoA/long-chain acyl-CoA carboxylase carboxyl transferase subunit: EQG70_12240.
  Crotonoyl-CoA <=> (S)-3-Hydroxybutanoyl-CoA. (S)-3-Hydroxybutanoyl-CoA <=> Crotonoyl-CoA + H2O (R03026, EC 4.2.1.150). Catalysed by short-chain-enoyl-CoA hydratase: EQG70_00675, EQG70_03415.
  Acetoacetyl-CoA <=> Acetyl-CoA. 2 Acetyl-CoA <=> CoA + Acetoacetyl-CoA (R00238, EC 2.3.1.9). Catalysed by acetyl-CoA C-acetyltransferase: EQG70_02135, EQG70_03495, EQG70_04855, EQG70_12185.
  (S)-Malate <=> Pyruvate. (S)-Malate + NAD+ <=> Pyruvate + CO2 + NADH + H+ (R00214, EC 1.1.1.38). Catalysed by malate dehydrogenase (oxaloacetate-decarboxylating): EQG70_00325, EQG70_15680.
  Acetate => Acetyl-CoA. ATP + Acetate + CoA <=> AMP + Diphosphate + Acetyl-CoA (R00235, EC 6.2.1.1). Catalysed by acetyl-CoA synthetase: EQG70_03585, acs (EQG70_05045), EQG70_14160.
  Formate + Tetrahydrofolate => 10-Formyltetrahydrofolate. Tetrahydrofolate + Formate + ATP <=> ADP + Orthophosphate + 10-Formyltetrahydrofolate (R00943, EC 6.3.4.3). Catalysed by formate--tetrahydrofolate ligase: EQG70_10540.
  10-Formyltetrahydrofolate => 5,10-Methenyltetrahydrofolate. 5,10-Methenyltetrahydrofolate + H2O <=> 10-Formyltetrahydrofolate + H+ (R01655, EC 3.5.4.9). Catalysed by methylenetetrahydrofolate dehydrogenase (NADP+) / methenyltetrahydrofolate cyclohydrolase: EQG70_13335; methenyltetrahydrofolate cyclohydrolase: EQG70_04200.
  5,10-Methenyltetrahydrofolate => 5,10-Methylenetetrahydrofolate. 5,10-Methylenetetrahydrofolate + NADP+ <=> 5,10-Methenyltetrahydrofolate + NADPH (R01220, EC 1.5.1.5). Catalysed by methylenetetrahydrofolate dehydrogenase (NADP+) / methenyltetrahydrofolate cyclohydrolase: EQG70_13335.
  5,10-Methylenetetrahydrofolate => 5-Methyltetrahydrofolate. 5-Methyltetrahydrofolate + NAD+ <=> 5,10-Methylenetetrahydrofolate + NADH + H+ (R07168, EC 1.5.1.54). Catalysed by methylenetetrahydrofolate reductase (NADH): EQG70_03295, EQG70_16165.
  Propanoyl-CoA => Propenoyl-CoA. Propanoyl-CoA + Oxygen <=> Propenoyl-CoA + Hydrogen peroxide (R12356, EC 1.3.3.6). Catalysed by acyl-CoA oxidase: EQG70_12195.
  3-Oxopropanoate => Acetyl-CoA. 3-Oxopropanoate + CoA + NAD+ <=> Acetyl-CoA + CO2 + NADH + H+ (R00705, EC 1.2.1.18, 1.2.1.27). Catalysed by malonate-semialdehyde dehydrogenase (acetylating) / methylmalonate-semialdehyde dehydrogenase: mmsA (EQG70_00735), mmsA (EQG70_13560).
  3-Oxopropanoate => Acetyl-CoA. 3-Oxopropanoate + CoA + NADP+ <=> Acetyl-CoA + CO2 + NADPH + H+ (R00706, EC 1.2.1.18). Catalysed by malonate-semialdehyde dehydrogenase (acetylating) / methylmalonate-semialdehyde dehydrogenase: mmsA.
  D-Ribose 5-phosphate <=> 5-Phospho-alpha-D-ribose 1-diphosphate. ATP + D-Ribose 5-phosphate <=> AMP + 5-Phospho-alpha-D-ribose 1-diphosphate (R01049, EC 2.7.6.1). Catalysed by ribose-phosphate pyrophosphokinase: EQG70_12800.
  2-Oxoglutarate <=> L-Glutamate. L-Glutamate + NADP+ + H2O <=> 2-Oxoglutarate + Ammonia + NADPH + H+ (R00248, EC 1.4.1.3). Catalysed by glutamate dehydrogenase (NAD(P)+): EQG70_17085.
  2-Methylcitrate => (Z)-But-2-ene-1,2,3-tricarboxylate. 2-Methylcitrate <=> (Z)-But-2-ene-1,2,3-tricarboxylate + H2O (R04424, EC 4.2.1.79). Catalysed by 2-methylcitrate dehydratase: EQG70_11450.
  Pyruvate => Acetyl-CoA. Pyruvate + CoA + NAD+ <=> Acetyl-CoA + CO2 + NADH + H+ (R00209, EC 1.2.1.104). Catalysed by pyruvate dehydrogenase E1 component: aceE (EQG70_07785), aceE (EQG70_15670); dihydrolipoyl dehydrogenase: lpdA; pyruvate dehydrogenase E2 component (dihydrolipoyllysine-residue acetyltransferase): sucB (EQG70_11095).
  Butanoyl-CoA => Crotonoyl-CoA. Butanoyl-CoA + FAD <=> FADH2 + Crotonoyl-CoA (R01175, EC 1.3.3.6). Catalysed by acyl-CoA oxidase: EQG70_12195.
  (S)-3-Hydroxybutanoyl-CoA <=> Acetoacetyl-CoA. (S)-3-Hydroxybutanoyl-CoA + NADP+ <=> Acetoacetyl-CoA + NADPH + H+ (R01976, EC 1.1.1.157). Catalysed by 3-hydroxybutyryl-CoA dehydrogenase: EQG70_00680, EQG70_03410, EQG70_16780.
  2-Oxoglutarate => Succinyl-CoA. 2-Oxoglutarate + CoA + NAD+ <=> Succinyl-CoA + CO2 + NADH + H+ (R08549, EC 1.2.1.105). Catalysed by dihydrolipoyl dehydrogenase: lpdA; multifunctional 2-oxoglutarate metabolism enzyme: EQG70_06975.
  alpha-D-Glucose 6-phosphate <=> beta-D-Fructose 6-phosphate (R02740, EC 5.3.1.9). Catalysed by glucose-6-phosphate isomerase: EQG70_10425.
  L-Serine => Ammonia + Pyruvate. L-Serine <=> Pyruvate + Ammonia (R00220, EC 4.3.1.17, 4.3.1.19). Catalysed by L-serine dehydratase: EQG70_00245, EQG70_16555; threonine dehydratase: EQG70_13080.
  Formate => CO2. Formate + NAD+ <=> H+ + CO2 + NADH (R00519, EC 1.17.1.9). Catalysed by formate dehydrogenase major subunit: EQG70_16420, EQG70_16425; formate dehydrogenase iron-sulfur subunit: EQG70_16430.
  D-Gluconic acid => 6-Phospho-D-gluconate. ATP + D-Gluconic acid <=> ADP + 6-Phospho-D-gluconate (R01737, EC 2.7.1.12). Catalysed by gluconokinase: EQG70_03535, EQG70_17680.
  Formaldehyde => Formate. Formaldehyde + NAD+ + H2O <=> Formate + NADH + H+ (R00604, EC 1.2.1.46). Catalysed by glutathione-independent formaldehyde dehydrogenase: EQG70_02060, fdhA (EQG70_08080).
  Formamide => Formate + Ammonia. Formamide + H2O <=> Formate + Ammonia (R00524, EC 3.5.1.49). Catalysed by formamidase: EQG70_15810.

[Other genes on the map]
  prpB (EQG70_11455): methylisocitrate lyase [K03417; EC 4.1.3.30]

The pathway described above: Carbon metabolism - Kocuria rosea
KEGG pathway krs01200
Class: Pathway map

[Modules complete in this genome]
  Serine biosynthesis, glycerate-3P => serine (M00020)
  Cysteine biosynthesis, serine => cysteine (M00021)
  Citrate cycle, first carbon oxidation, oxaloacetate => 2-oxoglutarate (M00010)
  Citrate cycle, second carbon oxidation, 2-oxoglutarate => oxaloacetate (M00011)
  Glyoxylate cycle (M00012)
  Glycolysis, core module involving three-carbon compounds (M00002)
  Pentose phosphate pathway (Pentose phosphate cycle) (M00004)
  PRPP biosynthesis, ribose-5P => PRPP (M00005)
  Pentose phosphate pathway, oxidative phase, glucose-6P => ribulose-5P (M00006)
  Glycolysis (Embden-Meyerhof pathway), glucose => pyruvate (M00001)
  Pentose phosphate pathway, non-oxidative phase, fructose-6P => ribose-5P (M00007)
  Citrate cycle (TCA cycle, Krebs cycle) (M00009)
  Glycine cleavage system (M00621)
  Phosphate acetyltransferase-acetate kinase pathway, acetyl-CoA => acetate (M00579)
  CAM (Crassulacean acid metabolism), dark (M00168)
  Pyruvate oxidation, pyruvate => acetyl-CoA (M00307)
  Methylcitrate cycle (M00982)
